blankName (QuantitativeBiology/ai-hackathon-humangem): Beta oxidation of odd-chain fatty acids (mitochondrial)
Organism: Homo sapiens
38 reactions and 11 genes.

reaction | equation | compartment | EC | gene rule | PMID
MAR03170 | FAD + heneicosanoyl-CoA → (2E)-heneicosenoyl-CoA + FADH2 | mitochondria | 1.3.8.7, 1.3.8.8, 1.3.8.9, 1.3.99.- | ACADVL or ACADL or ACADM or ACAD9 | -
MAR03171 | (2E)-heneicosenoyl-CoA + H2O → 3-hydroxyheneicosanoyl-CoA | mitochondria | 4.2.1.17 | HADHA | -
MAR03172 | 3-hydroxyheneicosanoyl-CoA + NAD+ → 3-oxoheneicosanoyl-CoA + H+ + NADH | mitochondria | 1.1.1.35, 1.1.1.211 | HSD17B10 and HADHA and HADH | -
MAR03173 | 3-oxoheneicosanoyl-CoA + CoA → acetyl-CoA + nonadecanoyl-CoA | mitochondria | 2.3.1.16, 1.1.1.211 | HADHA and HADHB and ACAA2 | -
MAR03174 | FAD + nonadecanoyl-CoA → (2E)-nonadecenoyl-CoA + FADH2 | mitochondria | 1.3.8.7, 1.3.8.8, 1.3.8.9, 1.3.99.- | ACADVL or ACADL or ACADM or ACAD9 | -
MAR03175 | (2E)-nonadecenoyl-CoA + H2O → 3-hydroxynonadecanoyl-CoA | mitochondria | 4.2.1.17 | HADHA | -
MAR03176 | 3-hydroxynonadecanoyl-CoA + NAD+ → 3-oxononadecanoyl-CoA + H+ + NADH | mitochondria | 1.1.1.35, 1.1.1.211 | HSD17B10 and HADHA and HADH | -
MAR03177 | 3-oxononadecanoyl-CoA + CoA → acetyl-CoA + heptadecanoyl-CoA | mitochondria | 2.3.1.16, 1.1.1.211 | HADHA and HADHB and ACAA2 | -
MAR03178 | FAD + heptadecanoyl-CoA → (2E)-heptadecenoyl-CoA + FADH2 | mitochondria | 1.3.8.7, 1.3.8.8, 1.3.8.9, 1.3.99.- | ACADVL or ACADL or ACADM or ACAD9 | -
MAR03179 | (2E)-heptadecenoyl-CoA + H2O → 3-hydroxyheptadecanoyl-CoA | mitochondria | 4.2.1.17 | HADHA | -
MAR03180 | 3-hydroxyheptadecanoyl-CoA + NAD+ → 3-oxoheptadecanoyl-CoA + H+ + NADH | mitochondria | 1.1.1.35, 1.1.1.211 | HSD17B10 and HADHA and HADH | -
MAR03181 | 3-oxoheptadecanoyl-CoA + CoA → acetyl-CoA + pentadecanoyl-CoA | mitochondria | 2.3.1.16, 1.1.1.211 | HADHA and HADHB and ACAA2 | -
MAR03182 | FAD + pentadecanoyl-CoA → (2E)-pentadecenoyl-CoA + FADH2 | mitochondria | 1.3.8.7, 1.3.8.8, 1.3.8.9, 1.3.99.- | ACADVL or ACADL or ACADM or ACAD9 | -
MAR03183 | (2E)-pentadecenoyl-CoA + H2O → 3-hydroxypentadecanoyl-CoA | mitochondria | 4.2.1.17 | HADHA | -
MAR03184 | 3-hydroxypentadecanoyl-CoA + NAD+ → 3-oxopentadecanoyl-CoA + H+ + NADH | mitochondria | 1.1.1.35, 1.1.1.211 | HSD17B10 and HADHA and HADH | -
MAR03185 | 3-oxopentadecanoyl-CoA + CoA → acetyl-CoA + tridecanoyl-CoA | mitochondria | 2.3.1.16, 1.1.1.211 | HADHA and HADHB and ACAA2 | -
MAR03186 | FAD + tridecanoyl-CoA → (2E)-tridecenoyl-CoA + FADH2 | mitochondria | 1.3.8.7, 1.3.8.8, 1.3.8.9, 1.3.99.- | ACADVL or ACADL or ACADM or ACAD9 | -
MAR03187 | (2E)-tridecenoyl-CoA + H2O → 3-hydroxytridecanoyl-CoA | mitochondria | 4.2.1.17 | HADHA | -
MAR03188 | 3-hydroxytridecanoyl-CoA + NAD+ → 3-oxotridecanoyl-CoA + H+ + NADH | mitochondria | 1.1.1.35, 1.1.1.211 | HSD17B10 and HADHA and HADH | -
MAR03189 | 3-oxotridecanoyl-CoA + CoA → acetyl-CoA + undecanoyl-CoA | mitochondria | 2.3.1.16, 1.1.1.211 | HADHA and HADHB and ACAA2 | -
MAR03190 | FAD + undecanoyl-CoA → (2E)-undecenoyl-CoA + FADH2 | mitochondria | 1.3.8.7, 1.3.99.- | ACADM or ACAD9 | -
MAR03191 | (2E)-undecenoyl-CoA + H2O → 3-hydroxyundecanoyl-CoA | mitochondria | 4.2.1.17 | HADHA or ECHS1 | -
MAR03192 | 3-hydroxyundecanoyl-CoA + NAD+ → 3-oxoundecanoyl-CoA + H+ + NADH | mitochondria | 1.1.1.35, 1.1.1.211 | HSD17B10 and HADHA and HADH | -
MAR03193 | 3-oxoundecanoyl-CoA + CoA → acetyl-CoA + nonanoyl-CoA | mitochondria | 2.3.1.16, 1.1.1.211 | HADHA and HADHB and ACAA2 | -
MAR03194 | FAD + nonanoyl-CoA → (2E)-nonenoyl-CoA + FADH2 | mitochondria | 1.3.8.7, 1.3.99.- | ACADM or ACAD9 | -
MAR03195 | (2E)-nonenoyl-CoA + H2O → 3-hydroxynonanoyl-CoA | mitochondria | 4.2.1.17 | HADHA or ECHS1 | -
MAR03196 | 3-hydroxynonanoyl-CoA + NAD+ → 3-oxononanoyl-CoA + H+ + NADH | mitochondria | 1.1.1.35, 1.1.1.211 | HSD17B10 and HADHA and HADH | -
MAR03197 | 3-oxononanoyl-CoA + CoA → acetyl-CoA + heptanoyl-CoA | mitochondria | 2.3.1.16, 1.1.1.211 | HADHA and HADHB and ACAA2 | -
MAR03198 | FAD + heptanoyl-CoA → (2E)-heptenoyl-CoA + FADH2 | mitochondria | 1.3.8.7, 1.3.99.- | ACADM or ACAD9 | -
MAR03199 | (2E)-heptenoyl-CoA + H2O → 3-hydroxyheptanoyl-CoA | mitochondria | 4.2.1.17 | HADHA or ECHS1 | -
MAR03200 | 3-hydroxyheptanoyl-CoA + NAD+ → 3-oxoheptanoyl-CoA + H+ + NADH | mitochondria | 1.1.1.35, 1.1.1.211 | HSD17B10 and HADHA and HADH | -
MAR03201 | 3-oxoheptanoyl-CoA + CoA → acetyl-CoA + pentanoyl-CoA | mitochondria | 2.3.1.16, 1.1.1.211 | HADHA and HADHB and ACAA2 | -
MAR03202 | FAD + pentanoyl-CoA → (2E)-pentenoyl-CoA + FADH2 | mitochondria | 1.3.8.5 | ACADSB | -
MAR03203 | (2E)-pentenoyl-CoA + H2O → 3-hydroxypentanoyl-CoA | mitochondria | 4.2.1.17 | ECHS1 | -
MAR03204 | 3-hydroxypentanoyl-CoA + NAD+ → 3-oxopentanoyl-CoA + H+ + NADH | mitochondria | 1.1.1.35, 1.1.1.211 | HSD17B10 and HADHA and HADH | -
MAR03205: acetyl-CoA:propanoyl-CoA 2-C-acetyltransferase | 3-oxopentanoyl-CoA + CoA → acetyl-CoA + propanoyl-CoA | mitochondria | 2.3.1.16, 1.1.1.211 | HADHA and HADHB and ACAA2 | -
MAR03396 | (10Z)-heptadecenoyl-CoA + 7 CoA + 6 FAD + 7 H2O + 7 NAD+ → 7 acetyl-CoA + 6 FADH2 + 7 H+ + 7 NADH + propanoyl-CoA | mitochondria | - | - | -
MAR03397 | 9-heptadecenoyl-CoA + 7 CoA + 6 FAD + 7 H2O + 7 NAD+ → 7 acetyl-CoA + 6 FADH2 + 7 H+ + 7 NADH + propanoyl-CoA | mitochondria | - | - | -